Organism: Pseudomonas putida F1
Category: Metabolite Pathway / Metabolic
Propagated by homology from SMP0002056

Summary
Diacetylchitobiose (also known as N,N'-diacetylchitobiose and chitobiose) is a sole source of carbon for E.coli. PTS system mannitol-specific EIICBA component facilitates the imports of diacetylchitobiose as well as the phosphorylation to diacetylchitobiose 6'-phosphate. Later on, diacetylchitobiose 6'-phosphate is hydrolyzed to N-monoacetylchitobiose 6'-phosphate, which also produce acetic acid. N-monoacetylchitobiose 6'-phosphate undergoes further hydrolyzation to form N-Acetyl-D-Glucosamine 6-Phosphate and glucosamine by monoacetylchitobiose-6-phosphate hydrolase.

Pathway: Chitobiose Degradation (SMP0470201)